# Pyrimidine metabolism - Corynebacterium sp. 21KM1197
KEGG pathway corm00240
Organism: Corynebacterium sp. 21KM1197
Projected from a reference pathway through KEGG orthologs, so not all of it need apply to this organism.
Only part of this genome's gene assignments is listed here.
Class: Metabolism > Nucleotide metabolism

## Reactions
Orotate + 5-Phospho-alpha-D-ribose 1-diphosphate <=> Orotidine 5'-phosphate. Orotidine 5'-phosphate + Diphosphate <=> Orotate + 5-Phospho-alpha-D-ribose 1-diphosphate (R01870, EC 2.4.2.10). Catalysed by orotate phosphoribosyltransferase: pyrE (OLW90_10335).
dCTP => dUTP. dCTP + H2O <=> dUTP + Ammonia (R02325, EC 3.5.4.13). Catalysed by dCTP deaminase: dcd (OLW90_10585).
